Cardiolipin Biosynthesis CL(20:4(5Z,8Z,11Z,14Z)/18:4(6Z,9Z,12Z,15Z)/14:0/14:0) (SMP0244260)

Organism: Homo sapiens
Category: Metabolite Pathway / Metabolic

Description:
Cardiolipin (CL) is an important component of the inner mitochondrial membrane where it constitutes about 20% of the total lipid composition. It is essential for the optimal function of numerous enzymes that are involved in mitochondrial energy metabolism (Wikipedia). Cardiolipin biosynthesis occurs mainly in the mitochondria, but there also exists an alternative synthesis route for CDP-diacylglycerol that takes place in the endoplasmic reticulum. This second route may supplement this pathway. All membrane-localized enzymes are coloured dark green in the image. First, dihydroxyacetone phosphate (or glycerone phosphate) from glycolysis is used by the cytosolic enzyme glycerol-3-phosphate dehydrogenase [NAD(+)] to synthesize sn-glycerol 3-phosphate. Second, the mitochondrial outer membrane enzyme glycerol-3-phosphate acyltransferase esterifies an acyl-group to the sn-1 position of sn-glycerol 3-phosphate to form 1-acyl-sn-glycerol 3-phosphate (lysophosphatidic acid or LPA). Third, the enzyme 1-acyl-sn-glycerol-3-phosphate acyltransferase converts LPA into phosphatidic acid (PA or 1,2-diacyl-sn-glycerol 3-phosphate) by esterifying an acyl-group to the sn-2 position of the glycerol backbone. PA is then transferred to the inner mitochondrial membrane to continue cardiolipin synthesis. Fourth, magnesium-dependent phosphatidate cytidylyltransferase catalyzes the conversion of PA into CDP-diacylglycerol. Fifth, CDP-diacylglycerol--glycerol-3-phosphate 3-phosphatidyltransferase synthesizes phosphatidylglycerophosphate (PGP). Sixth, phosphatidylglycerophosphatase and protein-tyrosine phosphatase dephosphorylates PGP to form phosphatidylglycerol (PG). Last, cardiolipin synthase catalyzes the synthesis of cardiolipin by transferring a phosphatidyl group from a second CDP-diacylglycerol to PG. It requires a divalent metal cation cofactor.

Reactions among these elements:
1. Dihydroxyacetone phosphate + NADH => Glycerol 3-phosphate + NAD; enzyme: Glycerol-3-phosphate dehydrogenase [NAD(+)], cytoplasmic (GPD1)
2. Arachidonyl-CoA + Glycerol 3-phosphate => Coenzyme A + LysoPA(20:4(5Z,8Z,11Z,14Z)/0:0); enzyme: Glycerol-3-phosphate acyltransferase (GPAM)

Proteins:
Glycerol-3-phosphate dehydrogenase [NAD(+)], cytoplasmic (GPD1, P21695); 1-Acyl-sn-glycerol-3-phosphate acyltransferase epsilon (AGPAT5, Q9NUQ2); Phosphatidate cytidylyltransferase 2 (CDS2, O95674); CDP-diacylglycerol--glycerol-3-phosphate 3-phosphatidyltransferase, mitochondrial (PGS1, Q32NB8); Phosphatidylglycerophosphatase and protein-tyrosine phosphatase 1 (PTPMT1, Q8WUK0); Cardiolipin synthase (CRLS1, Q9UJA2); Glycerol-3-phosphate acyltransferase

Genes in the diagram:
GPAM

Metabolites:
Arachidonyl-CoA; CDP-DG(14:0/14:0); Coenzyme A; Cytidine monophosphate; Cytidine triphosphate; Dihydroxyacetone phosphate; Glycerol 3-phosphate; Hydrogen Ion; LysoPA(20:4(5Z,8Z,11Z,14Z)/0:0); NAD; NADH; PA(20:4(5Z,8Z,11Z,14Z)/18:4(6Z,9Z,12Z,15Z)); PG(16:0/16:0); Phosphate; Pyrophosphate; Stearidonoyl-CoA; Water

References:
PMID 16678169, PMID 21173190, PMID 22409430, PMID 16460752, PMID 24549054, PMID 7772607, PMID 14702039, PMID 17974005